Xenobiotics metabolism in Campylobacter jejuni subsp jejuni 51037
Subsystem of AGORA2 Campylobacter jejuni subsp jejuni 51037, a genome-scale metabolic model of Campylobacter jejuni subsp jejuni 51037, version 2.01. It holds 22 reactions and 17 genes.

reaction | equation | compartment | EC | gene rule | PMID
APOR: alcophosphamide:NAD+ oxidoreductase | Aldophosphamide + H+ + NADH <=> Alcophosphamide + NAD+ | cytosol | - | CJE28_RS03610 or WP_002915008.1 | -
CBZALDDH: 2-carboxybenzaldehyde dehydrogenase | H2O + NAD+ + o-Formylbenzoic acid <=> 2 H+ + NADH + Phthalate | cytosol | - | CJE28_RS03150 or WP_002868665.1 | -
CHDAH: cyclohexane-1,2-dione acylhydrolase (decyclizing) | 6-Oxohexanoate + H+ <=> Cyclohexan-1,2-dione + H2O | cytosol | - | WP_002874644.1 | -
CLPOR: cis-3-Chloro-2-propene-1-ol:NAD+ oxidoreductase | cis-3-Chloro-2-propene-1-ol + NAD+ <=> cis-3-Chloroallyl aldehyde + H+ + NADH | cytosol | - | CJE28_RS03610 or WP_002915008.1 | -
DOFCAH: 5-deoxy-5-fluorocytidine aminohydrolase | 5-Deoxy-5-fluorocytidine + H2O + H+ <=> 5-Deoxy-5-fluorouridine + Ammonium | cytosol | - | CJE28_RS07185 | -
FALDOR: formaldehyde:NAD+ oxidoreductase (mycothiol-formylating) | formaldehyde + Mycothiol + NAD+ <=> H+ + NADH + S-Formylmycothiol | cytosol | - | WP_002868665.1 or CJE28_RS03150 | -
FDOUPT: ATP:5-fluorodeoxyuridine 5-phosphotransferase | 5-Fluorodeoxyuridine + ATP <=> 5-Fluorodeoxyuridine monophosphate + ADP | cytosol | - | WP_002868493.1 | -
FUMNPRT: 5-fluorouridine monophosphate:diphosphate phospho-alpha-D-ribosyl-transferase | 5-Fluorouracil + H+ + 5-Phospho-alpha-D-ribose 1-diphosphate <=> 5-Fluorouridine monophosphate + Diphosphate | cytosol | - | CJE28_RS04525 or WP_002869501.1 | -
GEMPPT: ATP:guanidinoethyyl-methyl-phosphate phosphotransferase | ATP + Guanidinoethyl methyl phosphate <=> ADP + H+ + N-Phosphoguanidinoethyl methyl phosphate | cytosol | - | CJE28_RS08560 or WP_002859644.1 | -
HMR_7038: Trichloroethanol:NAD+ Oxidoreductase | Chloral Hydrate + H+ + NADH => Trichloroethanol + H2O + NAD+ | cytosol | 1.1.1.1 | CJE28_RS03610 or WP_002915008.1 | -
HMSALDOR: 4-Hydroxymethylsalicylaldehyde: NAD+ Oxidoreductase | 2-Hydroxy-4-hydroxymethyl-benzaldehyde + H2O + NAD+ <=> 4-Hydroxymethylsalicylate + 2 H+ + NADH | cytosol | - | CJE28_RS03150 or WP_002868665.1 | -
HNALDOR: 1-Hydroxy-2-naphthaldehyde: NAD+ Oxidoreductase | 1-Hydroxy-2-naphthaldehyde + H2O + NAD+ <=> 1-Hydroxy-2-naphthoate + 2 H+ + NADH | cytosol | - | WP_002868665.1 or CJE28_RS03150 | -
HPTHOOR: 4-hydroxy-5-phenyltetrahydro-1,3-oxazin-2-one:NAD+ oxidoreductase | 4-Hydroxy-5-phenyltetrahydro-1,3-oxazin-2-one + NAD+ <=> 5-Phenyl-1,3-oxazinane-2,4-dione + H+ + NADH | cytosol | - | CJE28_RS03610 or WP_002915008.1 | -
MDOCPPT: ATP:5-methyldeoxycytidine-5-phosphate phosphotransferase | ATP + Deoxy-5-methylcytidylate <=> 5-Methyldeoxycytidine diphosphate + ADP | cytosol | - | WP_002858454.1 | -
MSALDOR: 3-Methylsalicylaldehyde: NAD+ Oxidoreductase | H2O + 2-Hydroxy-3-methylbenzaldehyde + NAD+ <=> 3-Methylsalicylate + 2 H+ + NADH | cytosol | - | CJE28_RS03150 or WP_002868665.1 | -
NPTHALDOR: 1-Naphthaldehyde: NAD+ Oxidoreductase | 1-Naphthaldehyde + H2O + NAD+ <=> alpha-Naphthoic acid + 2 H+ + NADH | cytosol | - | CJE28_RS03150 or WP_002868665.1 | -
NPTHLTOR: 2-Naphthaldehyde: NAD+ Oxidoreductase | 2-Naphthaldehyde + H2O + NAD+ <=> beta-Naphthoic acid + 2 H+ + NADH | cytosol | - | CJE28_RS03150 or WP_002868665.1 | -
PENTAMH: Pentanamide amidohydrolase | H2O + Pentanamide <=> Valeric Acid + Ammonium | cytosol | - | WP_002851148.1 or WP_002858255.1 | -
PPDMCOR: 2-phenyl-1,3-propanediol monocarbamate:NAD+ oxidoreductase | 2-Phenyl-1,3-propanediol monocarbamate + NAD+ <=> 3-Carbamoyl-2-phenylpropionaldehyde + H+ + NADH | cytosol | - | WP_002915008.1 or CJE28_RS03610 | -
TCLPOR: trans-3-Chloro-2-propene-1-ol:NAD+ oxidoreductase | NAD+ + trans-3-Chloro-2-propene-1-ol <=> H+ + NADH + trans-3-Chloroallyl aldehyde | cytosol | - | CJE28_RS03610 or WP_002915008.1 | -
TIMNPOR: 6-thioinosine 5-monophosphate:NAD+ oxidoreductase | 6-Thioinosine 5-monophosphate + H2O + NAD+ <=> 6-Thioxanthine 5-monophosphate + H+ + NADH | cytosol | - | WP_002856408.1 | -
VMCNPT: ATP:viomycin O-phosphotransferase | ATP + Viomycin <=> ADP + H+ + O-Phosphoviomycin | cytosol | - | CJE28_RS02075 or WP_002859416.1 | -

Genes: CJE28_RS03610, WP_002915008.1, CJE28_RS03150, WP_002868665.1, WP_002874644.1, CJE28_RS07185, WP_002868493.1, CJE28_RS04525, WP_002869501.1, CJE28_RS08560, WP_002859644.1, WP_002858454.1, WP_002851148.1, WP_002858255.1, WP_002856408.1, CJE28_RS02075, WP_002859416.1